One subsystem of KBase model GCF_000012505.1, a genome-scale metabolic model of Synechococcus sp. CC9902: 18 reactions and 8 genes.
The model file names no subsystems; reactions are grouped by the subsystem or pathway that their identifiers have in BiGG, VMH, KEGG or MetaCyc, so a group may be only a fragment of its pathway.

1. phosphoenolpyruvate:D-arabinose-5-phosphate C-(1-carboxyvinyl)transferase (phosphate-hydrolysing, 2-carboxy-2-oxoethyl-forming), EC 2.5.1.55, 4.1.2.16
   H2O + Phosphoenolpyruvate + D-Arabinose5-phosphate -> Phosphate + 3-Deoxy-D-manno-octulosonate8-phosphate  (cytosol)
   Genes: SYNCC9902_RS00975

2. 3-Deoxy-D-manno-octulosonate-8-phosphate 8-phosphohydrolase, EC 3.1.3.45
   H2O + 3-Deoxy-D-manno-octulosonate8-phosphate -> Phosphate + KDO  (cytosol)
   Genes: SYNCC9902_RS00995

3. CTP:3-deoxy-D-manno-octulosonate cytidylyltransferase, EC 2.7.7.38
   CTP + KDO -> PPi + H+ + CMP-KDO  (cytosol)
   Genes: SYNCC9902_RS00990

4. CMP-3-deoxy-D-manno-oct-2-ulosonate:(KDO)-lipid IVA 3-deoxy-D-manno-oct-2-ulosonate transferase, EC 2.4.99.13
   CMP-KDO + KDO-lipid IV(A) -> CMP + H+ + kdo2-lipid iva  (cytosol)

5. Endotoxin Synthesis (lauroyl transferase), EC 2.3.1.-, 2.3.1.241
   kdo2-lipid iva + Dodecanoyl-ACP -> Lauroyl-KDO2-lipid IV(A) + ACP  (cytosol)

6. Endotoxin Synthesis (myristoyl transferase), EC 2.3.1.-
   Lauroyl-KDO2-lipid IV(A) + Myristoyl-ACP -> kdo2-lipid a + ACP  (cytosol)

7. CMP-3-deoxy-D-manno-oct-2-ulosonate:lipid IVA 3-deoxy-D-manno-oct-2-ulosonate transferase, EC 2.4.99.12
   CMP-KDO + Lipid IV(A) -> CMP + H+ + KDO-lipid IV(A)  (cytosol)

8. (R)-3-Hydroxytetradecanoly-[acyl-carrier-protein]:UDP-N-acetyl-glucosamine 3-O-(3-hydroxytetradecanoyl)transferase, EC 2.3.1.129
   UDP-N-acetylglucosamine + H+ + HMA -> UDP-3-O-(beta-hydroxymyristoyl)-N-acetylglucosamine + ACP  (cytosol)
   Genes: SYNCC9902_RS02805

9. UDP-3-O-[(3R)-3-hydroxymyristoyl]-N-acetylglucosamine amidohydrolase, EC 3.5.1.108
   H2O + UDP-3-O-(beta-hydroxymyristoyl)-N-acetylglucosamine <-> Acetate + UDP-3-O-(beta-hydroxymyristoyl)-D-glucosamine  (cytosol)
   Genes: SYNCC9902_RS02795

10. (3R)-3-hydroxymyristoyl-[acyl-carrier protein]:UDP-3-O-[(3R)-3-hydroxymyristoyl]-alpha-D-glucosamine N-acetyltransferase, EC 2.3.1.191
   UDP-3-O-(beta-hydroxymyristoyl)-D-glucosamine + HMA -> UDP-2,3-bis(3-hydroxytetradecanoyl)glucosamine + ACP  (cytosol)
   Genes: SYNCC9902_RS03975

11. UDP-2,3-bis(3-hydroxytetradecanoyl)glucosamine:2,3-bis-(3-hydroxytetradecanoyl)-alpha-D-glucosaminyl-1-phosphate 2,3-bis(3-hydroxytetradecanoyl)-glucosaminyltransferase, EC 2.4.1.182
   UDP-2,3-bis(3-hydroxytetradecanoyl)glucosamine + Lipid X <-> UDP + Lipid A disaccharide  (cytosol)
   Genes: SYNCC9902_RS02100 and SYNCC9902_RS02810

12. ATP:2,3,2',3'-tetrakis(3-hydroxytetradecanoyl)-D-glucosaminyl-beta-D-1,6-glucosaminyl-alpha-phosphate 4-O'-phosphotransferase, EC 2.7.1.130
   ATP + Lipid A disaccharide -> ADP + H+ + Lipid IV(A)  (cytosol)

13. UDP-2,3-bis[(3R)-3-hydroxymyristoyl]-alpha-D-glucosamine 2,3-bis[(3R)-3-hydroxymyristoyl]-beta-D-glucosaminyl 1-phosphate phosphohydrolase, EC 3.6.1.54
   H2O + UDP-2,3-bis(3-hydroxytetradecanoyl)glucosamine -> 2 H+ + UMP + Lipid X  (cytosol)

14. D-glycero-beta-D-manno-heptose-7-phosphate aldose-ketose-isomerase, EC 5.3.1.28
   Sedoheptulose7-phosphate -> D-Glycero-D-manno-heptose7-phosphate  (cytosol)

15. ATP:D-glycero-beta-D-manno-heptose 7-phosphate 1-phosphotransferase, EC 2.7.1.167
   ATP + D-Glycero-D-manno-heptose7-phosphate -> ADP + H+ + D-Glycero-D-manno-heptose1-7-bisphosphate  (cytosol)

16. D-glycero-beta-D-manno-heptose 1,7-bisphosphate 7-phosphohydrolase, EC 3.1.3.82
   H2O + D-Glycero-D-manno-heptose1-7-bisphosphate -> Phosphate + D-Glycero-D-manno-heptose1-phosphate  (cytosol)

17. ATP:D-glycero-beta-D-manno-heptose 1-phosphate adenylyltransferase, EC 2.7.7.70
   ATP + D-Glycero-D-manno-heptose1-phosphate -> PPi + ADP-D-glycero-D-manno-heptose  (cytosol)

18. ADP-D-glycero-D-manno-heptose 6-epimerase, EC 5.1.3.20
   ADP-D-glycero-D-manno-heptose -> ADP-L-glycero-D-manno-heptose  (cytosol)

Subsystem: Lipopolysaccharide biosynthesis